A KEGG organism pathway
Organism: Chelativorans sp. BNC1 (Prokaryotes > Bacteria > Alphaproteobacteria > Chelativorans)
The steps and any description are KEGG's general ones. This genome's genes are matched to them by orthology.

[Reaction sequence 1]
Step 1: L-Glutamate => L-Glutamyl 5-phosphate. ATP + L-Glutamate <=> ADP + L-Glutamyl 5-phosphate (R00239, EC 2.7.2.11). Catalysed by glutamate 5-kinase: Meso_3457.
Step 2: L-Glutamyl 5-phosphate => L-Glutamate 5-semialdehyde. L-Glutamate 5-semialdehyde + Orthophosphate + NADP+ <=> L-Glutamyl 5-phosphate + NADPH + H+ (R03313, EC 1.2.1.41). Catalysed by glutamate-5-semialdehyde dehydrogenase: Meso_3456.
Step 3: L-Glutamate 5-semialdehyde <=> (S)-1-Pyrroline-5-carboxylate. L-Glutamate 5-semialdehyde <=> (S)-1-Pyrroline-5-carboxylate + H2O (R03314). Non-enzymatic.
Step 4: (S)-1-Pyrroline-5-carboxylate <=> L-Proline. L-Proline + NADP+ <=> (S)-1-Pyrroline-5-carboxylate + NADPH + H+ (R01251, EC 1.5.1.2). Catalysed by pyrroline-5-carboxylate reductase: Meso_0151.

[Reaction sequence 2]
Step 1: L-Arginine => L-Ornithine. L-Arginine + H2O <=> L-Ornithine + Urea (R00551, EC 3.5.3.1). Catalysed by arginase: Meso_3963.
Step 2: L-Ornithine => Putrescine. L-Ornithine <=> Putrescine + CO2 (R00670, EC 4.1.1.17). Catalysed by ornithine decarboxylase: Meso_2027, Meso_2715.

[Reaction sequence 3]
Step 1: L-Proline => (S)-1-Pyrroline-5-carboxylate. L-Proline + Quinone <=> (S)-1-Pyrroline-5-carboxylate + Hydroquinone (R01253, EC 1.5.5.2). Catalysed by RHH-type transcriptional regulator, proline utilization regulon repressor / proline dehydrogenase / delta 1-pyrroline-5-carboxylate dehydrogenase: Meso_1325.
Step 2: (S)-1-Pyrroline-5-carboxylate <=> L-Glutamate 5-semialdehyde. L-Glutamate 5-semialdehyde <=> (S)-1-Pyrroline-5-carboxylate + H2O (R03314). Non-enzymatic.
Step 3: L-Glutamate 5-semialdehyde => L-Glutamate. L-Glutamate 5-semialdehyde + NADP+ + H2O <=> L-Glutamate + NADPH + H+ (R13148, EC 1.2.1.88). Catalysed by RHH-type transcriptional regulator, proline utilization regulon repressor / proline dehydrogenase / delta 1-pyrroline-5-carboxylate dehydrogenase: Meso_1325.

[Reaction sequence 4 (genes listed for only part of it)]
Step 1: Putrescine => gamma-L-Glutamylputrescine. Reaction R07414. No gene is listed for this step.
Step 2: gamma-L-Glutamylputrescine => gamma-Glutamyl-gamma-aminobutyraldehyde. gamma-L-Glutamylputrescine + H2O + Oxygen <=> gamma-Glutamyl-gamma-aminobutyraldehyde + Ammonia + Hydrogen peroxide (R07415, EC 1.4.3.-). Catalysed by gamma-glutamylputrescine oxidase: Meso_0160.
Step 3: gamma-Glutamyl-gamma-aminobutyraldehyde => 4-(L-gamma-Glutamylamino)butanoate. gamma-Glutamyl-gamma-aminobutyraldehyde + NAD+ + H2O <=> 4-(L-gamma-Glutamylamino)butanoate + NADH + H+ (R07417, EC 1.2.1.99). Catalysed by 4-(gamma-glutamylamino)butanal dehydrogenase: Meso_0566. Alternatively: gamma-Glutamyl-gamma-aminobutyraldehyde + NADP+ + H2O <=> 4-(L-gamma-Glutamylamino)butanoate + NADPH + H+ (R07418, EC 1.2.1.99). Catalysed by 4-(gamma-glutamylamino)butanal dehydrogenase: Meso_0566.
Step 4: 4-(L-gamma-Glutamylamino)butanoate => 4-Aminobutanoate. Reaction R07419. No gene is listed for this step.

[Further reactions]
  Agmatine => Putrescine. Agmatine + H2O <=> Putrescine + Urea (R01157, EC 3.5.3.11). Catalysed by agmatinase: Meso_1162.
  N4-Acetylaminobutanal => 4-Acetamidobutanoate. N4-Acetylaminobutanal + NAD+ + H2O <=> 4-Acetamidobutanoate + NADH + H+ (R05050, EC 1.2.1.3). Catalysed by aldehyde dehydrogenase (NAD+): Meso_0313, Meso_0804, Meso_4607.
  (S)-1-Pyrroline-5-carboxylate <=> L-Proline. L-Proline + NAD+ <=> (S)-1-Pyrroline-5-carboxylate + NADH + H+ (R01248, EC 1.5.1.2). Catalysed by pyrroline-5-carboxylate reductase: Meso_0151.
  4-Guanidinobutanamide => 4-Guanidinobutanoate. 4-Guanidinobutanamide + H2O <=> 4-Guanidinobutanoate + Ammonia (R03180, EC 3.5.1.4). Catalysed by amidase: Meso_2296, Meso_2714.
  Octopine => L-Arginine. Octopine + H2O + Acceptor <=> L-Arginine + Pyruvate + Reduced acceptor (R12707). Catalysed by octopine oxidase subunit A: Meso_1837, Meso_1931; octopine oxidase subunit B: Meso_1839.
  L-Arginine => 5-Guanidino-2-oxopentanoate. L-Arginine + Pyruvate <=> 5-Guanidino-2-oxopentanoate + L-Alanine (R08197, EC 2.6.1.84). Catalysed by arginine:pyruvate transaminase: Meso_1479.
  4-Aminobutyraldehyde => 4-Aminobutanoate. 4-Aminobutyraldehyde + NADP+ + H2O <=> 4-Aminobutanoate + NADPH + H+ (R01986, EC 1.2.1.3). Catalysed by aldehyde dehydrogenase (NAD+): Meso_0313, Meso_0804, Meso_4607.
  4-Aminobutyraldehyde => 4-Aminobutanoate. 4-Aminobutyraldehyde + NAD+ + H2O <=> 4-Aminobutanoate + NADH + H+ (R02549, EC 1.2.1.3). Catalysed by aldehyde dehydrogenase (NAD+): Meso_0313, Meso_0804, Meso_4607.
  Creatinine <=> Creatine. Creatinine + H2O <=> Creatine (R01884, EC 3.5.2.10). Catalysed by creatinine amidohydrolase: Meso_0078, Meso_1860, Meso_2844.
  N-Methylhydantoin <=> N-Carbamoylsarcosine. ATP + N-Methylhydantoin + 2 H2O <=> ADP + Orthophosphate + N-Carbamoylsarcosine (R03187, EC 3.5.2.14). Catalysed by N-methylhydantoinase A: Meso_2647, Meso_3731; N-methylhydantoinase B: Meso_2646, Meso_3732.
  L-Glutamate 5-semialdehyde => L-Glutamate. L-Glutamate 5-semialdehyde + NAD+ + H2O <=> L-Glutamate + NADH + H+ (R00245, EC 1.2.1.88). Catalysed by RHH-type transcriptional regulator, proline utilization regulon repressor / proline dehydrogenase / delta 1-pyrroline-5-carboxylate dehydrogenase: Meso_1325.
  (S)-1-Pyrroline-5-carboxylate => L-Glutamate. (S)-1-Pyrroline-5-carboxylate + NAD+ + 2 H2O <=> L-Glutamate + NADH + H+ (R00707, EC 1.2.1.88). Catalysed by RHH-type transcriptional regulator, proline utilization regulon repressor / proline dehydrogenase / delta 1-pyrroline-5-carboxylate dehydrogenase: Meso_1325.
  L-1-Pyrroline-3-hydroxy-5-carboxylate => Hydroxyproline. Hydroxyproline + NAD+ <=> L-1-Pyrroline-3-hydroxy-5-carboxylate + NADH + H+ (R03291, EC 1.5.1.2). Catalysed by pyrroline-5-carboxylate reductase: Meso_0151.
  L-1-Pyrroline-3-hydroxy-5-carboxylate => Hydroxyproline. Hydroxyproline + NADP+ <=> L-1-Pyrroline-3-hydroxy-5-carboxylate + NADPH + H+ (R03293, EC 1.5.1.2). Catalysed by pyrroline-5-carboxylate reductase: Meso_0151.
  L-4-Hydroxyglutamate semialdehyde => L-erythro-4-Hydroxyglutamate. L-erythro-4-Hydroxyglutamate + NADH + H+ <=> L-4-Hydroxyglutamate semialdehyde + NAD+ + H2O (R05051, EC 1.2.1.88). Catalysed by RHH-type transcriptional regulator, proline utilization regulon repressor / proline dehydrogenase / delta 1-pyrroline-5-carboxylate dehydrogenase: Meso_1325.
  L-erythro-4-Hydroxyglutamate => (4R)-4-Hydroxy-2-oxoglutarate. L-erythro-4-Hydroxyglutamate + 2-Oxoglutarate <=> (4R)-4-Hydroxy-2-oxoglutarate + L-Glutamate (R05052, EC 2.6.1.1). Catalysed by aspartate aminotransferase: Meso_2107, Meso_3626.
  L-erythro-4-Hydroxyglutamate => (4R)-4-Hydroxy-2-oxoglutarate. D-Aspartate + (4R)-4-Hydroxy-2-oxoglutarate <=> Oxaloacetate + L-erythro-4-Hydroxyglutamate (R05053, EC 2.6.1.21). Catalysed by D-alanine transaminase: Meso_1614, Meso_2359.
  L-1-Pyrroline-3-hydroxy-5-carboxylate => L-erythro-4-Hydroxyglutamate. L-1-Pyrroline-3-hydroxy-5-carboxylate + NAD+ + 2 H2O <=> L-erythro-4-Hydroxyglutamate + NADH + H+ (R04444, EC 1.2.1.88). Catalysed by RHH-type transcriptional regulator, proline utilization regulon repressor / proline dehydrogenase / delta 1-pyrroline-5-carboxylate dehydrogenase: Meso_1325.
  L-1-Pyrroline-3-hydroxy-5-carboxylate => L-erythro-4-Hydroxyglutamate. L-1-Pyrroline-3-hydroxy-5-carboxylate + NADP+ + 2 H2O <=> L-erythro-4-Hydroxyglutamate + NADPH + H+ (R04445, EC 1.2.1.88). Catalysed by RHH-type transcriptional regulator, proline utilization regulon repressor / proline dehydrogenase / delta 1-pyrroline-5-carboxylate dehydrogenase: Meso_1325.
  L-Ornithine <=> L-Proline. L-Ornithine <=> L-Proline + Ammonia (R00671, EC 4.3.1.12). Catalysed by ornithine cyclodeaminase: Meso_3962.

This pathway is Arginine and proline metabolism - Chelativorans sp. BNC1.
KEGG pathway mes00330
Class: Metabolism > Amino acid metabolism

[Modules complete in this genome]
  Polyamine biosynthesis, arginine => ornithine => putrescine (M00134)
  Proline biosynthesis, glutamate => proline (M00015)
  Proline degradation, proline => glutamate (M00970)
